AGORA2 Streptococcus agalactiae GB00226: Purine catabolism
Organism: Streptococcus agalactiae GB00226
14 reactions and 17 genes.

reaction | equation | compartment | EC | gene rule | PMID
5aizc decarboxylase | 5-amino-1-(5-phospho-D-ribosyl)imidazole-4-carboxylate + H+ → 5-amino-1-(5-phospho-D-ribosyl)imidazole + CO2 | cytosol | 4.1.1.21 | (SAG0318_RS111235 and SAG0318_RS111240) or SAG0318_RS111235 or SAG0318_RS111240 | -
5-Hydroxyisourate amidohydrolase | 5-Hydroxyisourate + H2O ⇌ 5-Hydroxy-2-oxo-4-ureido-2,5-dihydro-1H-imidazole-5-carboxylate + H+ | cytosol | - | WP_000275479.1 or SAG0318_RS117115 | -
Adenosine Deaminase | Adenosine + H2O + H+ → Inosine + Ammonium | cytosol | 3.5.4.4 | SAG0318_RS119915 or WP_000189639.1 | -
Purine-Nucleoside Phosphorylase (Inosine) | Inosine + phosphate ⇌ Hypoxanthine + alpha-D-Ribose 1-phosphate | cytosol | 2.4.2.1, 2.4.2.15 | (SAG0318_RS117765 or SAG0318_RS117775) or (WP_000173383.1 or WP_001866071.1 or deoD [WP_000022113.1]) | -
Purine-Nucleoside Phosphorylase (Deoxyinosine) | Deoxyinosine + phosphate ⇌ 2-Deoxy-D-ribose 1-phosphate + Hypoxanthine | cytosol | 2.4.2.1, 2.4.2.4 | (SAG0318_RS117775 or SAG0318_RS117765) or (WP_001866071.1 or WP_000173383.1 or deoD [WP_000022113.1]) | -
Purine-Nucleoside Phosphorylase (Deoxyadenosine) | 2-deoxyadenosine + phosphate ⇌ 2-Deoxy-D-ribose 1-phosphate + Adenine | cytosol | 2.4.2.1 | (SAG0318_RS117765 or SAG0318_RS117775) or (deoD [WP_000022113.1] or WP_000173383.1 or WP_001866071.1) | -
Purine-Nucleoside Phosphorylase (Deoxyguanosine) | Deoxyguanosine + phosphate ⇌ 2-Deoxy-D-ribose 1-phosphate + Guanine | cytosol | 2.4.2.1, 2.4.2.4 | (SAG0318_RS117775 or SAG0318_RS117765) or (WP_001866071.1 or WP_000173383.1 or deoD [WP_000022113.1]) | -
Guanine Deaminase | Guanine + H2O + H+ → Ammonium + Xanthine | cytosol | 3.5.4.3 | WP_000189639.1 or SAG0318_RS119915 | -
Xanthine hydrolysis | H2O + Xanthine ⇌ 5-Ureido-4-imidazole carboxylate + H+ | cytosol | - | SAG0318_RS113955 | -
xanthine phosphoribosyltransferase | 5-Phospho-alpha-D-ribose 1-diphosphate + Xanthine → Diphosphate + Xanthosine 5-phosphate | cytosol | 2.4.2.22, 2.4.2.8 | (SAG0318_RS118705 or hpt [WP_000892188.1]) or (QOR44_RS05425 [WP_000770389.1] or SAG0318_RS117295) | -
Purine-Nucleoside Phosphorylase (Guanosine) | Guanosine + phosphate ⇌ Guanine + alpha-D-Ribose 1-phosphate | cytosol | 2.4.2.1, 2.4.2.15 | (SAG0318_RS117775 or SAG0318_RS117765) or (deoD [WP_000022113.1] or WP_001866071.1 or WP_000173383.1) | -
Purine nucleoside:orthophosphate ribosyltransferase | Nebularine + phosphate ⇌ Purine + alpha-D-Ribose 1-phosphate | cytosol | - | WP_000173383.1 or WP_001866071.1 or deoD [WP_000022113.1] | -
N-Formiminoglycine hydroxylase | N-Formimidoylglycine ⇌ 4-Imidazolone + H2O + H+ | cytosol | - | SAG0318_RS113955 | -
5-Nucleotidase (IMP) | H2O + IMP → Inosine + phosphate | cytosol | 3.1.3.5, 3.1.3.99 | SAG0318_RS119170 | -